One subsystem of KBase model GCF_000973085.1, a genome-scale metabolic model of Sneathia vaginalis: 5 reactions and 1 gene.
The model file names no subsystems; reactions are grouped by the subsystem or pathway that their identifiers have in BiGG, VMH, KEGG or MetaCyc, so a group may be only a fragment of its pathway.

reaction | equation | compartment | EC | gene rule | PMID
ATP:D-glucose 6-phosphotransferase | ATP + D-Glucose ⇌ ADP + H+ + D-glucose-6-phosphate | cytosol | 2.7.1.1, 2.7.1.2 | VC03_RS04790 | -
dTTP:alpha-D-glucose-1-phosphate thymidylyltransferase | Glucose-1-phosphate + TTP → PPi + dTDPglucose | cytosol | 2.7.7.24 | - | -
dTDPglucose 4,6-hydro-lyase | dTDPglucose → H2O + dTDP-4-oxo-6-deoxy-D-glucose | cytosol | 4.2.1.46 | - | -
dTDP-4-dehydro-6-deoxy-D-glucose 3,5-epimerase | dTDP-4-oxo-6-deoxy-D-glucose → dTDP-4-oxo-L-rhamnose | cytosol | 5.1.3.13 | - | -
dTDP-6-deoxy-L-mannose:NADP+ 4-oxidoreductase | NADPH + H+ + dTDP-4-oxo-L-rhamnose → NADP + dTDP-rhamnose | cytosol | 1.1.1.133 | - | -

Subsystem: Streptomycin biosynthesis